Cardiolipin Biosynthesis CL(14:0/i-18:0/i-18:0/i-24:0) (SMP0278455)

Organism: Mus musculus
Category: Metabolite Pathway / Metabolic

Summary
Cardiolipin (CL) is an important component of the inner mitochondrial membrane where it constitutes about 20% of the total lipid composition. It is essential for the optimal function of numerous enzymes that are involved in mitochondrial energy metabolism (Wikipedia). Cardiolipin biosynthesis occurs mainly in the mitochondria, but there also exists an alternative synthesis route for CDP-diacylglycerol that takes place in the endoplasmic reticulum. This second route may supplement this pathway. All membrane-localized enzymes are coloured dark green in the image. First, dihydroxyacetone phosphate (or glycerone phosphate) from glycolysis is used by the cytosolic enzyme glycerol-3-phosphate dehydrogenase [NAD(+)] to synthesize sn-glycerol 3-phosphate. Second, the mitochondrial outer membrane enzyme glycerol-3-phosphate acyltransferase esterifies an acyl-group to the sn-1 position of sn-glycerol 3-phosphate to form 1-acyl-sn-glycerol 3-phosphate (lysophosphatidic acid or LPA). Third, the enzyme 1-acyl-sn-glycerol-3-phosphate acyltransferase converts LPA into phosphatidic acid (PA or 1,2-diacyl-sn-glycerol 3-phosphate) by esterifying an acyl-group to the sn-2 position of the glycerol backbone. PA is then transferred to the inner mitochondrial membrane to continue cardiolipin synthesis. Fourth, magnesium-dependent phosphatidate cytidylyltransferase catalyzes the conversion of PA into CDP-diacylglycerol. Fifth, CDP-diacylglycerol--glycerol-3-phosphate 3-phosphatidyltransferase synthesizes phosphatidylglycerophosphate (PGP). Sixth, phosphatidylglycerophosphatase and protein-tyrosine phosphatase dephosphorylates PGP to form phosphatidylglycerol (PG). Last, cardiolipin synthase catalyzes the synthesis of cardiolipin by transferring a phosphatidyl group from a second CDP-diacylglycerol to PG. It requires a divalent metal cation cofactor.

References
PMID 3027100, PMID 3755721, PMID 3015943, PMID 1721057, PMID 16682971, PMID 16141072